One subsystem of Generated by homology with MetaCyc database (JunGeng/Microbiota-D3), a genome-scale metabolic model of Dorea formicigenerans ATCC 27755: 7 reactions and 12 genes.

1. cob(I)alamin-dependent methionine synthase, EC 2.1.1.13
   5-METHYL-THF-GLU-N + L-homocysteine → L-methionine + H4PteGlun  (system)
   Genes: NQ560_RS08430

2. serine hydroxymethyltransferase;5,10-methylenetetrahydrofolate:glycine hydroxymethyltransferase, EC 2.1.2.1
   L-serine + H4PteGlun ⇌ glycine + (-)CH2H4folate + H2O  (system)
   Genes: glyA or NQ560_RS00190

3. gcv system;glycine decarboxylase;glycine cleavage complex
   glycine + NAD+ + H4PteGlun ⇌ ammonium + CO2 + (-)CH2H4folate + NADH  (system)
   Genes: gcvT or gcvH or gcvPA or gcvPB or gcvPB

4. 5,10-methylenetetrahydrofolate reductase;methylene tetrahydrofolate reductase, EC 1.5.1.20
   (-)CH2H4folate + NADH + H+ → 5-METHYL-THF-GLU-N + NAD+  (system)
   Genes: metF or NQ560_RS01940

5. dTMP synthase;thymidylate synthase;5,10-methylenetetrahydrofolate:dUMP C-methyltransferase, EC 2.1.1.45
   dUMP + (-)CH2H4folate → DIHYDROFOLATE-GLU-N + dTMP  (system)
   Genes: thyA

6. NADP-dependent methylene tetrahydrofolate dehydrogenase;NADP+-dependent methylenetetrahydrofolate dehydrogenase;NADP-dependent methylenetetrahydrofolate dehydrogenase;5,10-methylenetetrahydrofolate:NADP+ oxidoreductase, EC 1.5.1.5
   (-)CH2H4folate + NADP+ ⇌ 5-10-METHENYL-THF-GLU-N + NADPH  (system)
   Genes: NQ560_RS10105

7. methenyl tetrahydrofolate cyclohydrolase;methenyltetrahydrofolate cyclohydrolase;5,10-methenyltetrahydrofolate 5-hydrolase (decyclizing);5,10-methenyl-tetrahydropteroyl-[gamma-Glu] 5-hydrolase (decyclizing), EC 3.5.4.9
   5-10-METHENYL-THF-GLU-N + H2O ⇌ FORMYL-THF-GLU-N + H+  (system)
   Genes: NQ560_RS10105 or NQ560_RS10110

Subsystem: N10-formyl-tetrahydrofolate biosynthesis